Generated by homology with MetaCyc database (JunGeng/Microbiota-D3): folate transformations II
Organism: Collinsella aerofaciens ATCC 25986
6 reactions and 6 genes.

reaction | equation | compartment | EC | gene rule | PMID
5,10-methylenetetrahydrofolate reductase;methylene tetrahydrofolate reductase | (-)CH2H4folate + NADH + H+ → 5-METHYL-THF-GLU-N + NAD+ | system | 1.5.1.20 | GXM19_RS09865 or GXM19_RS08720 | -
cob(I)alamin-dependent methionine synthase | 5-METHYL-THF-GLU-N + L-homocysteine → L-methionine + H4PteGlun | system | 2.1.1.13 | GXM19_RS09855 | -
formate--tetrahydrofolate ligase;formate:tetrahydrofolate ligase;formyltetrahydrofolate synthetase;formate:tetrahydropteroylpolyglutamate ligase;formate-tetrahydrofolate ligase | ATP + formate + H4PteGlun ⇌ ADP + FORMYL-THF-GLU-N + phosphate | system | 6.3.4.3 | GXM19_RS04605 | -
methenyl tetrahydrofolate cyclohydrolase;methenyltetrahydrofolate cyclohydrolase;5,10-methenyltetrahydrofolate 5-hydrolase (decyclizing);5,10-methenyl-tetrahydropteroyl-[gamma-Glu] 5-hydrolase (decyclizing) | 5-10-METHENYL-THF-GLU-N + H2O ⇌ FORMYL-THF-GLU-N + H+ | system | 3.5.4.9 | GXM19_RS04545 | -
dTMP synthase;thymidylate synthase;5,10-methylenetetrahydrofolate:dUMP C-methyltransferase | dUMP + (-)CH2H4folate → DIHYDROFOLATE-GLU-N + dTMP | system | 2.1.1.45 | thyA | -
NADP-dependent methylene tetrahydrofolate dehydrogenase;NADP+-dependent methylenetetrahydrofolate dehydrogenase;NADP-dependent methylenetetrahydrofolate dehydrogenase;5,10-methylenetetrahydrofolate:NADP+ oxidoreductase | (-)CH2H4folate + NADP+ ⇌ 5-10-METHENYL-THF-GLU-N + NADPH | system | 1.5.1.5 | GXM19_RS04545 | -

Genes: GXM19_RS09855, GXM19_RS04605, GXM19_RS09865, GXM19_RS08720, thyA, GXM19_RS04545